One subsystem of Gut microbiome atlas model msp_0568, a genome-scale metabolic model of Prevotella sp. CAG:1124 (metagenomic species pangenome msp_0568): 6 reactions.
The model file names no subsystems; reactions are grouped by the subsystem or pathway that their identifiers have in BiGG, VMH, KEGG or MetaCyc, so a group may be only a fragment of its pathway.

reaction | equation | compartment | EC | gene rule | PMID
Glutathione:hydrogen-peroxide oxidoreductase | H2O2 + 2 GSH => 2 H2O + Oxidized glutathione | cytosol | 1.11.1.9 | - | -
glutathione hydralase (periplasmic) | H2O + GSH <=> L-Glutamate + Cys-Gly | cytosol | 2.3.2.2, 3.4.11.4 | - | -
L-Glutamate:L-cysteine gamma-ligase (ADP-forming) | ATP + L-Glutamate + L-Cysteine => ADP + Phosphate + H+ + gamma-Glutamylcysteine | cytosol | 6.3.2.2 | - | -
membrane alanyl aminopeptidase | H2O + Cys-Gly <=> Glycine + L-Cysteine | cytosol | 3.4.11.2, 3.4.11.1, 3.4.11.23, 3.4.13.3 | - | -
2'-deoxyribonucleoside-diphosphate:tryparedoxin-disulfide | H2O + 2'-Deoxyribonucleoside diphosphate + Tryparedoxin disulfide => 2 H+ + Ribonucleoside diphosphate + Tryparedoxin | cytosol | 1.17.4.1 | - | -
2'-deoxyribonucleoside-diphosphate:trypanothione-disulfide | TSH + Ribonucleoside diphosphate => H2O + TSST + 2'-Deoxyribonucleoside diphosphate | cytosol | 1.17.4.1 | - | -

Subsystem: Glutathione metabolism